Cardiolipin Biosynthesis CL(16:0/14:0/16:1(9Z)/22:5(7Z,10Z,13Z,16Z,19Z)) (SMP0280059)

Organism: Mus musculus
Category: Metabolite Pathway / Metabolic

Summary
Cardiolipin (CL) is an important component of the inner mitochondrial membrane where it constitutes about 20% of the total lipid composition. It is essential for the optimal function of numerous enzymes that are involved in mitochondrial energy metabolism (Wikipedia). Cardiolipin biosynthesis occurs mainly in the mitochondria, but there also exists an alternative synthesis route for CDP-diacylglycerol that takes place in the endoplasmic reticulum. This second route may supplement this pathway. All membrane-localized enzymes are coloured dark green in the image. First, dihydroxyacetone phosphate (or glycerone phosphate) from glycolysis is used by the cytosolic enzyme glycerol-3-phosphate dehydrogenase [NAD(+)] to synthesize sn-glycerol 3-phosphate. Second, the mitochondrial outer membrane enzyme glycerol-3-phosphate acyltransferase esterifies an acyl-group to the sn-1 position of sn-glycerol 3-phosphate to form 1-acyl-sn-glycerol 3-phosphate (lysophosphatidic acid or LPA). Third, the enzyme 1-acyl-sn-glycerol-3-phosphate acyltransferase converts LPA into phosphatidic acid (PA or 1,2-diacyl-sn-glycerol 3-phosphate) by esterifying an acyl-group to the sn-2 position of the glycerol backbone. PA is then transferred to the inner mitochondrial membrane to continue cardiolipin synthesis. Fourth, magnesium-dependent phosphatidate cytidylyltransferase catalyzes the conversion of PA into CDP-diacylglycerol. Fifth, CDP-diacylglycerol--glycerol-3-phosphate 3-phosphatidyltransferase synthesizes phosphatidylglycerophosphate (PGP). Sixth, phosphatidylglycerophosphatase and protein-tyrosine phosphatase dephosphorylates PGP to form phosphatidylglycerol (PG). Last, cardiolipin synthase catalyzes the synthesis of cardiolipin by transferring a phosphatidyl group from a second CDP-diacylglycerol to PG. It requires a divalent metal cation cofactor.

References
PMID 3027100, PMID 3755721, PMID 3015943, PMID 1721057, PMID 16682971, PMID 16141072